Terpenoid backbone biosynthesis in Streptococcus dysgalactiae subsp. equisimilis RE378
Subsystem of Path2Models BMID000000142368, a genome-scale metabolic model of Streptococcus dysgalactiae subsp. equisimilis RE378. It holds 13 reactions and 13 genes.
The model assigns no subsystems; reactions are grouped by the KEGG pathway of their KEGG reaction, so a group may be only a fragment of its pathway. Arrows are two-way because the pipeline did not curate directions.

reaction | equation | compartment | EC | gene rule | PMID
acetyl-CoA:acetoacetyl-CoA C-acetyltransferase (thioester-hydrolysing, carboxymethyl-forming) | H(+) + CoA + (3S)-3-hydroxy-3-methylglutaryl-CoA(5-) <-> acetoacetyl-CoA(4-) + H2O + acetyl-CoA(4-) | intracellular | 2.3.3.10, 4.1.3.5 | GGS_0810 | -
Acetyl-CoA:acetyl-CoA C-acetyltransferase | CoA + acetoacetyl-CoA(4-) <-> 2 acetyl-CoA(4-) | intracellular | 2.3.1.16, 2.3.1.9 | GGS_0536 or GGS_1533 | -
(R)-Mevalonate:NAD+ oxidoreductase (CoA-acetylating) | 2 H(+) + 2 NADH(2-) + (3S)-3-hydroxy-3-methylglutaryl-CoA(5-) <-> CoA + (R)-mevalonate + 2 NAD(+) | intracellular | 1.1.1.88 | GGS_0809 | -
ATP:(R)-mevalonate 5-phosphotransferase | H(+) + (R)-5-phosphonatomevalonate(3-) + ADP <-> ATP + (R)-mevalonate | intracellular | 2.7.1.36 | GGS_0801 | -
(R)-Mevalonate:NADP+ oxidoreductase (CoA acylating) | 2 H(+) + (3S)-3-hydroxy-3-methylglutaryl-CoA(5-) + 2 NADPH <-> CoA + (R)-mevalonate + 2 NADP(+) | intracellular | 1.1.1.34 | GGS_0809 | -
Isopentenyl-diphosphate delta3-delta2-isomerase | Dimethylallyl diphosphate <-> Isopentenyl diphosphate | intracellular | 5.3.3.2 | GGS_0804 | -
ATP:(R)-5-diphosphomevalonate carboxy-lyase (adding ATP; isopentenyl-diphosphate-forming) | H(+) + CO(2) + ADP + Isopentenyl diphosphate + phosphate <-> ATP + (R)-Mevalonate-5-diphosphate | intracellular | 4.1.1.33 | GGS_0802 | -
ATP:(R)-5-phosphomevalonate phosphotransferase | (R)-Mevalonate-5-diphosphate + ADP <-> H(+) + ATP + (R)-5-phosphonatomevalonate(3-) | intracellular | 2.7.4.2 | GGS_0803 | -
GPPSYN-RXN | Dimethylallyl diphosphate + Isopentenyl diphosphate <-> Geranyl diphosphate + diphosphate(3-) | intracellular | 2.5.1.1, 2.5.1.10, 2.5.1.29 | GGS_1354 | -
Geranyl-diphosphate:isopentenyl-diphosphate geranyltrans-transferase | Geranyl diphosphate + Isopentenyl diphosphate <-> diphosphate(3-) + Farnesyl diphosphate | intracellular | 2.5.1.1, 2.5.1.10, 2.5.1.29 | GGS_1354 | -
(2E,6E)-farnesyl-diphosphate:isopentenyl-diphosphate cistransferase (adding 8 isopentenyl units) | Farnesyl diphosphate + 8 Isopentenyl diphosphate <-> 8 diphosphate(3-) + Undecaprenyl diphosphate | intracellular | 2.5.1.31 | GGS_0224 | -
trans,trans-Farnesyl-diphosphate:isopentenyl-diphosphate farnesyltranstransferase | Farnesyl diphosphate + Isopentenyl diphosphate <-> diphosphate(3-) + Geranylgeranyl diphosphate | intracellular | 2.5.1.29 | GGS_1354 | -
(2E,6E)-farnesyl-diphosphate:isopentenyl-diphosphate farnesyltranstransferase (adding 4 isopentenyl units) | Farnesyl diphosphate + 4 Isopentenyl diphosphate <-> 4 diphosphate(3-) + all-trans-Heptaprenyl diphosphate | intracellular | 2.5.1.30 | GGS_0115 or GGS_0952 or GGS_0954 | -